CBS7960 (cdanielmachado/yeast_36_strains): Transport, Vacuolar
Organism: Saccharomyces cerevisiae S288C
26 reactions and 10 genes.
The model file names no subsystems; reactions are grouped by the subsystem or pathway that their identifiers have in BiGG, VMH, KEGG or MetaCyc, so a group may be only a fragment of its pathway.

1. L arginine transport in via proton antiport  vacuolar (ARGt6)
   L-Arginine [cytosol] + H+ [vacuole] => L-Arginine [vacuole] + H+ [cytosol]
   Genes: VBA2 [YBR293W]

2. L aspartate transport out via proton symport  vacuolar (ASPt7)
   L-Aspartate [vacuole] + H+ [vacuole] => L-Aspartate [cytosol] + H+ [cytosol]
   Genes: AVT6 [YER119C]

3. CO2 vacuolar transport (CO2tv)
   CO2 [cytosol] <=> CO2 [vacuole]

4. Glycogen vacuolar  transport  via autophagy (GLCNtv)
   Glycogen [cytosol] => Glycogen [vacuole]

5. Glucose transport  vacuolar (GLCtv)
   D-Glucose [cytosol] <=> D-Glucose [vacuole]

6. L glutamate transport out via proton symport  vacuolar (GLUt7)
   L-Glutamate [vacuole] + H+ [vacuole] => L-Glutamate [cytosol] + H+ [cytosol]
   Genes: AVT6 [YER119C]

7. Reduced glutathione via ABC system  vacuolar (GTHRDabcv)
   ATP [vacuole] + Reduced glutathione [cytosol] + H2O [vacuole] => ADP [vacuole] + Reduced glutathione [vacuole] + H+ [vacuole] + Phosphate [vacuole]
   Genes: YCF1 [YDR135C]

8. H2O transport  vacuolar (H2Otv)
   H2O [cytosol] <=> H2O [vacuole]

9. L histidine transport in via proton antiport  vacuolar (HISt6)
   H+ [vacuole] + L-Histidine [cytosol] => H+ [cytosol] + L-Histidine [vacuole]
   Genes: VBA1 [YMR088C] or VBA2 [YBR293W] or VBA3 [YCL069W]

10. L cystine transport via proton symport  vacuolar (LCYSTintv)
   L Cystine [vacuole] + H+ [vacuole] => L Cystine [cytosol] + H+ [cytosol]
   Genes: ERS1 [YCR075C]

11. L lysine transport in via proton antiport  vacuolar (LYSt6)
   H+ [vacuole] + L-Lysine [cytosol] => H+ [cytosol] + L-Lysine [vacuole]
   Genes: VBA3 [YCL069W] or VBA2 [YBR293W] or VBA1 [YMR088C]

12. Phosphatidylethanolamine vacuolar transport  yeast specific (PEtv_SC)
   Phosphatidylethanolamine yeast specific [cytosol] <=> Phosphatidylethanolamine yeast specific [vacuole]

13. Phosphate vacuolar transport via proton symport (PIt2v)
   H+ [cytosol] + Phosphate [cytosol] <=> H+ [vacuole] + Phosphate [vacuole]

14. Phosphatidylserine vacuolar transport  yeast specific (PStv_SC)
   Phosphatidylserine yeast specific [cytosol] <=> Phosphatidylserine yeast specific [vacuole]

15. Taurcholate via ABC system  vacuolar (TCHOLAabcv)
   ATP [vacuole] + H2O [vacuole] + Taurocholic acid [cytosol] => ADP [vacuole] + H+ [vacuole] + Phosphate [vacuole] + Taurocholic acid [vacuole]
   Genes: YBT1 [YLL048C]

16. Trehalose vacuolar transport via proton symport (TREt2v)
   H+ [cytosol] + Trehalose [cytosol] <=> H+ [vacuole] + Trehalose [vacuole]

17. L asparagine transport in via proton antiport  vacuolar (ASNt6)
   L-Asparagine [cytosol] + H+ [vacuole] => L-Asparagine [vacuole] + H+ [cytosol]
   Genes: AVT1 [YJR001W]

18. L asparagine transport out via proton symport  vacuolar (ASNt7)
   L-Asparagine [vacuole] + H+ [vacuole] => L-Asparagine [cytosol] + H+ [cytosol]
   Genes: AVT3 [YKL146W] or AVT4 [YNL101W]

19. L glutamine transport in via proton antiport  vacuolar (GLNt6)
   L-Glutamine [cytosol] + H+ [vacuole] => L-Glutamine [vacuole] + H+ [cytosol]
   Genes: AVT1 [YJR001W]

20. L glutamine transport out via proton symport  vacuolar (GLNt7)
   L-Glutamine [vacuole] + H+ [vacuole] => L-Glutamine [cytosol] + H+ [cytosol]
   Genes: AVT3 [YKL146W] or AVT4 [YNL101W]

21. L isoleucine transport in via proton antiport  vacuolar (ILEt6)
   H+ [vacuole] + L-Isoleucine [cytosol] => H+ [cytosol] + L-Isoleucine [vacuole]
   Genes: AVT1 [YJR001W]

22. L isoleucine transport out via proton symport  vacuolar (ILEt7)
   H+ [vacuole] + L-Isoleucine [vacuole] => H+ [cytosol] + L-Isoleucine [cytosol]
   Genes: AVT3 [YKL146W] or AVT4 [YNL101W]

23. L leucine transport in via proton antiport  vacuolar (LEUt6)
   H+ [vacuole] + L-Leucine [cytosol] => H+ [cytosol] + L-Leucine [vacuole]
   Genes: AVT1 [YJR001W]

24. L leucine transport out via proton symport  vacuolar (LEUt7)
   H+ [vacuole] + L-Leucine [vacuole] => H+ [cytosol] + L-Leucine [cytosol]
   Genes: AVT4 [YNL101W] or AVT3 [YKL146W]

25. L tyrosine transport in via proton antiport  vacuolar (TYRt6)
   H+ [vacuole] + L-Tyrosine [cytosol] => H+ [cytosol] + L-Tyrosine [vacuole]
   Genes: VBA2 [YBR293W] or AVT1 [YJR001W]

26. L tyrosine transport out via proton symport  vacuolar (TYRt7)
   H+ [vacuole] + L-Tyrosine [vacuole] => H+ [cytosol] + L-Tyrosine [cytosol]
   Genes: AVT3 [YKL146W] or AVT4 [YNL101W]

Genes: VBA2, AVT1, AVT3, AVT4, AVT6, YCF1, VBA1, VBA3, ERS1, YBT1